GCA_002222615.2 (dienerlab/2026_strain_course): Reactions with no subsystem (part 2 of 2)
Organism: an organism or community that the file does not name
361 reactions and 65 genes.

reaction | equation | compartment | EC | gene rule | PMID
rxn00611_c0: sn-Glycerol-3-phosphate:NAD+ 2-oxidoreductase | H+ + NADH + Glycerone-phosphate => NAD + Glycerol-3-phosphate | cytosol | 1.1.1.94 | - | -
rxn09113_c0: Phosphatidylglycerol synthase (n-C18:0) | Glycerol-3-phosphate + CDP-1,2-dioctadecanoylglycerol => CMP + Phosphatidylglycerophosphate dioctadecanoyl | cytosol | 2.7.8.5 | - | -
rxn09106_c0: phosphatidylglycerol phosphate phosphatase (n-C18:0) | H2O + Phosphatidylglycerophosphate dioctadecanoyl => H+ + Phosphate + Phosphatidylglycerol dioctadecanoyl | cytosol | 3.1.3.27 | - | -
rxn10336_c0: stearoyl-cardiolipin synthase | 2 Phosphatidylglycerol dioctadecanoyl <=> Glycerol + Stearoylcardiolipin (B. subtilis) | cytosol | - | - | -
rxn10337_c0: isoheptadecanoyl-cardiolipin synthase | 2 Diisoheptadecanoylphosphatidylglycerol <=> Glycerol + Isoheptadecanoylcardiolipin (B. subtilis) | cytosol | - | - | -
rxn10338_c0: anteisoheptadecanoyl-cardiolipin synthase | 2 Dianteisoheptadecanoylphosphatidylglycerol <=> Glycerol + Anteisoheptadecanoylcardiolipin (B. subtilis) | cytosol | - | - | -
rxn05581_c0: glycerol transport in/out via diffusion reversible | Glycerol [cytosol] <=> Glycerol [extracellular space] | several | - | - | -
rxn10205_c0: isoheptadecanoyl-glycerol-3-phosphate O-acyltransferase | Glycerol-3-phosphate + fa11coa => CoA + 1-isoheptadecanoyl-sn-glycerol 3-phosphate | cytosol | 2.3.1.15 | - | -
rxn10214_c0: isoheptadecanoyl-1-acylglycerol-3-phosphate O-acyltransferase | fa11coa + 1-isoheptadecanoyl-sn-glycerol 3-phosphate => H+ + CoA + 1,2-diisoheptadecanoyl-sn-glycerol 3-phosphate | cytosol | 2.3.1.51 | - | -
rxn10220_c0: isoheptadecanoyl-phosphatidate cytidylyltransferase | CTP + 1,2-diisoheptadecanoyl-sn-glycerol 3-phosphate <=> H+ + PPi + CDP-1,2-diisoheptadecanoylglycerol | cytosol | 2.7.7.41 | - | -
rxn10226_c0: isoheptadecanoyl-CDPdiacylglycerol-serine O-phosphatidyltransferase | L-Serine + CDP-1,2-diisoheptadecanoylglycerol => 2 H+ + CMP + Diisoheptadecanoylphosphatidylserine | cytosol | 2.7.8.8 | - | -
rxn10259_c0: isoheptadecanoyl-CDPdiacylglycerol:sn-glycerol-3-phosphate 3-phosphatidyltransferase | Glycerol-3-phosphate + CDP-1,2-diisoheptadecanoylglycerol <=> CMP + Diisoheptadecanoylphosphatidylglycerophosphate | cytosol | 2.7.8.5 | - | -
rxn10265_c0: isoheptadecanoyl-Phosphatidylglycerophosphate phosphohydrolase | H2O + Diisoheptadecanoylphosphatidylglycerophosphate => H+ + Phosphate + Diisoheptadecanoylphosphatidylglycerol | cytosol | 3.1.3.27 | - | -
rxn10206_c0: anteisoheptadecanoyl-glycerol-3-phosphate O-acyltransferase | Glycerol-3-phosphate + fa12coa => CoA + 1-anteisoheptadecanoyl-sn-glycerol 3-phosphate | cytosol | 2.3.1.15 | - | -
rxn10215_c0: anteisoheptadecanoyl-1-acylglycerol-3-phosphate O-acyltransferase | fa12coa + 1-anteisoheptadecanoyl-sn-glycerol 3-phosphate => H+ + CoA + 1,2-dianteisoheptadecanoyl-sn-glycerol 3-phosphate | cytosol | 2.3.1.51 | - | -
rxn10221_c0: anteisoheptadecanoyl-phosphatidate cytidylyltransferase | CTP + 1,2-dianteisoheptadecanoyl-sn-glycerol 3-phosphate <=> H+ + PPi + CDP-1,2-dianteisoheptadecanoylglycerol | cytosol | 2.7.7.41 | - | -
rxn10227_c0: anteisoheptadecanoyl-CDPdiacylglycerol-serine O-phosphatidyltransferase | L-Serine + CDP-1,2-dianteisoheptadecanoylglycerol => 2 H+ + CMP + Dianteisoheptadecanoylphosphatidylserine | cytosol | 2.7.8.8 | - | -
rxn10260_c0: anteisoheptadecanoyl-CDPdiacylglycerol:sn-glycerol-3-phosphate 3-phosphatidyltransferase | Glycerol-3-phosphate + CDP-1,2-dianteisoheptadecanoylglycerol <=> CMP + Dianteisoheptadecanoylphosphatidylglycerophosphate | cytosol | 2.7.8.5 | - | -
rxn10266_c0: anteisoheptadecanoyl-Phosphatidylglycerophosphate phosphohydrolase | H2O + Dianteisoheptadecanoylphosphatidylglycerophosphate => H+ + Phosphate + Dianteisoheptadecanoylphosphatidylglycerol | cytosol | 3.1.3.27 | - | -
rxn00610_c0: sn-glycerol-3-phosphate phosphohydrolase | H2O + Glycerol-3-phosphate => Phosphate + Glycerol | cytosol | 3.1.3.21 | - | -
rxn01213_c0: Dimethylallyl-diphosphate:isopentenyl-diphosphate | Isopentenyldiphosphate + DMAPP <=> H+ + PPi + Geranyldiphosphate | cytosol | 2.5.1.1 | - | -
rxn01466_c0: Geranyl-diphosphate:isopentenyl-diphosphate geranyltrans-transferase | Isopentenyldiphosphate + Geranyldiphosphate => H+ + PPi + Farnesyldiphosphate | cytosol | 2.5.1.10 | - | -
rxn09037_c0: (2E,6E)-farnesyl-diphosphate:isopentenyl-diphosphate farnesyltranstransferase (adding 5 isopentenyl units) | 5 Isopentenyldiphosphate + Farnesyldiphosphate => 5 H+ + 5 PPi + Farnesylfarnesylgeraniol | cytosol | 2.5.1.90 | - | -
rxn08333_c0: 1,4-dihydroxy-2-naphthoate octaprenyltransferase | 1-4-Dihydroxy-2-naphthoate + Farnesylfarnesylgeraniol => CO2 + PPi + 2-Demethylmenaquinol 8 | cytosol | 2.5.1.74 | - | -
rxn13477_c0: (2E,6E)-farnesyl-diphosphate:isopentenyl-diphosphate farnesyltranstransferase (adding 3 isopentenyl units) | 3 Isopentenyldiphosphate + Farnesyldiphosphate => 3 H+ + 3 PPi + all-trans-Hexaprenyl diphosphate | cytosol | 2.5.1.83 | - | -
rxn13449_c0: 1-4-dihydroxy-2-naphthoate-hexaprenyltransferase | 1-4-Dihydroxy-2-naphthoate + all-trans-Hexaprenyl diphosphate => CO2 + PPi + 2-[(2E,6E,10E,14E,18E)-3,7,11,15,19,23-hexamethyltetracosa-2,6,10,14,18,22-hexaen-1-yl]naphthalene-1,4-diol | cytosol | 2.5.1.74 | - | -
rxn01225_c0: Guanine aminohydrolase | H+ + H2O + Guanine => NH3 + XAN | cytosol | 3.5.4.3 | - | -
rxn01513_c0: ATP:dTMP phosphotransferase | H+ + ATP + dTMP <=> ADP + dTDP | cytosol | 2.7.4.13, 2.7.4.12 | - | -
rxn02005_c0: trehalose transport via PEP:Pyr PTS | Phosphoenolpyruvate [cytosol] + TRHL [extracellular space] => Pyruvate [cytosol] + Trehalose 6-phosphate [cytosol] | several | - | - | -
rxn02004_c0: Trehalose-6-phosphate phosphohydrolase | H2O + Trehalose 6-phosphate => Phosphate + TRHL | cytosol | 3.1.3.12 | - | -
rxn09655_c0: trehalose transport in via proton symporter | H+ [extracellular space] + TRHL [extracellular space] <=> H+ [cytosol] + TRHL [cytosol] | several | - | - | -
rxn02186_c0: 2,3-Dihydroxy-3-methylbutanoate:NADP+ oxidoreductase (isomerizing) | ALCTT + H+ + NADPH => NADP + 2,3-Dihydroxy-isovalerate | cytosol | 1.1.1.86 | - | -
rxn02831_c0: O-Succinylbenzoate:CoA ligase (AMP-forming) | ATP + CoA + Succinylbenzoate => H+ + AMP + PPi + Succinylbenzoyl-CoA | cytosol | 6.2.1.26 | - | -
rxn03159_c0: UDP-2,3-bis(3-hydroxytetradecanoyl)glucosamine:2,3-bis-(3-hydroxytetradecanoyl)-alpha-D-glucosaminyl-1-phosphate 2,3-bis(3-hydroxytetradecanoyl)-glucosaminyltransferase | UDP-2,3-bis(3-hydroxytetradecanoyl)glucosamine + Lipid X <=> UDP + Lipid A disaccharide | cytosol | 2.4.1.182 | - | -
rxn03917_c0: D-glycero-beta-D-manno-heptose-7-phosphate aldose-ketose-isomerase | Sedoheptulose7-phosphate <=> D-Glycero-D-manno-heptose7-phosphate | cytosol | 5.3.1.28 | - | -
rxn03918_c0: ATP:D-glycero-beta-D-manno-heptose 7-phosphate 1-phosphotransferase | ATP + D-Glycero-D-manno-heptose7-phosphate => H+ + ADP + D-Glycero-D-manno-heptose1-7-bisphosphate | cytosol | 2.7.1.167 | - | -
rxn03919_c0: D-glycero-beta-D-manno-heptose 1,7-bisphosphate 7-phosphohydrolase | H2O + D-Glycero-D-manno-heptose1-7-bisphosphate => Phosphate + D-Glycero-D-manno-heptose1-phosphate | cytosol | 3.1.3.82 | - | -
rxn03916_c0: ATP:D-glycero-beta-D-manno-heptose 1-phosphate adenylyltransferase | ATP + D-Glycero-D-manno-heptose1-phosphate <=> PPi + ADP-D-glycero-D-manno-heptose | cytosol | 2.7.7.70 | - | -
rxn03511_c0: ADP-D-glycero-D-manno-heptose 6-epimerase | ADP-D-glycero-D-manno-heptose <=> ADP-L-glycero-D-manno-heptose | cytosol | 5.1.3.20 | - | -
rxn08710_c0: heptosyltransferase I (LPS core synthesis) | ADP-L-glycero-D-manno-heptose + kdo2-lipid a => ADP + heptosyl-kdo2-lipidA | cytosol | 2.4.-.- | - | -
rxn08711_c0: heptosyltransferase II (LPS core synthesis) | ADP-L-glycero-D-manno-heptose + heptosyl-kdo2-lipidA <=> ADP + heptosyl-heptosyl-kdo2-lipidA | cytosol | 2.4.99.24 | - | -
rxn08708_c0: LPS heptose kinase I (LPS core synthesis) | ATP + heptosyl-heptosyl-kdo2-lipidA => H+ + ADP + phospho-heptosyl-heptosyl-kdo2-lipidA | cytosol | - | - | -
rxn08712_c0: heptosyltransferase III (LPS core synthesis) | ADP-L-glycero-D-manno-heptose + phospho-heptosyl-heptosyl-kdo2-lipidA <=> ADP + heptosyl-phospho-heptosyl-heptosyl-kdo2-lipidA | cytosol | - | - | -
rxn08709_c0: LPS heptose kinase II (LPS core synthesis) | ATP + heptosyl-phospho-heptosyl-heptosyl-kdo2-lipidA => H+ + ADP + phospho-heptosyl-phospho-heptosyl-heptosyl-kdo2-lipidA | cytosol | - | - | -
rxn08954_c0: 3-deoxy-D-manno-octulosonic acid transferase III (LPS core biosynthesis) | CMP-KDO + phospho-heptosyl-phospho-heptosyl-heptosyl-kdo2-lipidA => H+ + CMP + kdo-phospho-heptosyl-phospho-heptosyl-heptosyl-kdo2-lipidA | cytosol | - | - | -
rxn09225_c0: rhamnosyltransferase I (LPS core biosynthesis) | 4 H+ + dTDP-rhamnose + kdo-phospho-heptosyl-phospho-heptosyl-heptosyl-kdo2-lipidA => dTDP + inner core oligosaccharide lipid A | cytosol | - | - | -
rxn08618_c0: glucosyltransferase I (LPS core synthesis) | UDP-glucose + inner core oligosaccharide lipid A => 4 H+ + UDP + glucosyl-inner core oligosaccharide lipid A | cytosol | - | - | -
rxn08583_c0: galactosyltransferase I (LPS core synthesis) | UDP-glucose + glucosyl-inner core oligosaccharide lipid A <=> UDP + galactosyl-glucosyl-inner core oligosaccharide lipid A | cytosol | - | - | -
rxn08619_c0: glucosyltransferase II (LPS core synthesis) | UDP-glucose + galactosyl-glucosyl-inner core oligosaccharide lipid A <=> UDP + glucosyl-galactosyl-glucosyl-inner core oligosaccharide lipid A | cytosol | - | - | -
rxn08620_c0: glucosyltransferase III (LPS core synthesis) | UDP-glucose + glucosyl-galactosyl-glucosyl-inner core oligosaccharide lipid A <=> UDP + glucosyl-glucosyl-galactosyl-glucosyl-inner core oligosaccharide lipid A | cytosol | - | - | -
rxn08713_c0: heptosyltransferase IV (LPS core synthesis) | ADP-L-glycero-D-manno-heptose + glucosyl-glucosyl-galactosyl-glucosyl-inner core oligosaccharide lipid A <=> ADP + core oligosaccharide lipid A | cytosol | - | - | -
rxn05148_c0: Heme transport via ABC system | H2O [cytosol] + ATP [cytosol] + Heme [extracellular space] => H+ [cytosol] + ADP [cytosol] + Phosphate [cytosol] + Heme [cytosol] | several | - | - | -
rxn05161_c0: nonpolar-amino-acid-transporting ATPase | H2O [cytosol] + ATP [cytosol] + L-Leucine [extracellular space] => H+ [cytosol] + ADP [cytosol] + Phosphate [cytosol] + L-Leucine [cytosol] | several | 3.6.3.22 | - | -
rxn05177_c0: thiamine transport via ABC system | H2O [cytosol] + ATP [cytosol] + Thiamin [extracellular space] => H+ [cytosol] + ADP [cytosol] + Phosphate [cytosol] + Thiamin [cytosol] | several | 7.6.2.p | - | -
rxn00440_c0: ATP:thiamine diphosphotransferase | ATP + Thiamin => H+ + TPP + AMP | cytosol | 2.7.6.2 | - | -
rxn05224_c0: Riboflavin permease | Riboflavin [extracellular space] <=> Riboflavin [cytosol] | several | - | - | -
rxn00392_c0: ATP:riboflavin 5'-phosphotransferase | ATP + Riboflavin => H+ + ADP + FMN | cytosol | 2.7.1.26 | - | -
rxn00122_c0: ATP:FMN adenylyltransferase | ATP + FMN <=> PPi + FAD | cytosol | 2.7.7.2 | - | -
rxn05275_c0: b-ketoacyl synthetase (Iso-C17:0) | 17 H+ + 12 NADPH + 6 Malonyl-CoA + Isovaleryl-CoA => 6 CO2 + 5 H2O + 12 NADP + 7 CoA + fa11 | cytosol | - | - | -
rxn05276_c0: b-ketoacyl synthetase (Anteiso-C17:0) | 17 H+ + 12 NADPH + 6 Malonyl-CoA + 2-Methylbutyryl-CoA => 6 CO2 + 5 H2O + 12 NADP + 7 CoA + fa12 | cytosol | - | - | -
rxn05303_c0: Arginine symporter | H+ [extracellular space] + L-Arginine [extracellular space] <=> H+ [cytosol] + L-Arginine [cytosol] | several | - | - | -
rxn05308_c0: Pantothenate reversible transport via proton symport | H+ [extracellular space] + PAN [extracellular space] <=> H+ [cytosol] + PAN [cytosol] | several | - | - | -
rxn05519_c0: chorismate transport in/out via proton symport | H+ [extracellular space] + Chorismate [extracellular space] <=> H+ [cytosol] + Chorismate [cytosol] | several | - | - | -
rxn01258_c0: Chorismate hydroxymutase | Chorismate <=> Isochorismate | cytosol | 5.4.4.2, 5.4.99.6 | - | -
rxn05612_c0: melibiose transport in via symport | H+ [extracellular space] + Melibiose [extracellular space] <=> H+ [cytosol] + Melibiose [cytosol] | several | - | - | -
rxn05663_c0: L-tryptophan transport in via proton symport | H+ [extracellular space] + L-Tryptophan [extracellular space] <=> H+ [cytosol] + L-Tryptophan [cytosol] | several | 2.A.3.1.- | - | -
rxn06729_c0: (R)-3-Hydroxytetradecanoly-[acyl-carrier-protein]:UDP-N-acetyl-glucosamine 3-O-(3-hydroxytetradecanoyl)transferase | UDP-N-acetylglucosamine + HMA => UDP-3-O-(beta-hydroxymyristoyl)-N-acetylglucosamine + ACP | cytosol | 2.3.1.129 | - | -
rxn06865_c0: Endotoxin Synthesis (lauroyl transferase) | kdo2-lipid iva + Dodecanoyl-ACP => ACP + Lauroyl-KDO2-lipid IV(A) | cytosol | 2.3.1.-, 2.3.1.241 | - | -
rxn06848_c0: Endotoxin Synthesis (myristoyl transferase) | Myristoyl-ACP + Lauroyl-KDO2-lipid IV(A) => ACP + kdo2-lipid a | cytosol | 2.3.1.- | - | -
rxn07917_c0: 1,2 diacylglycerol transport via flipping (periplasm to cytoplasm, n-C18:0) | 1,2-Diacyl-sn-glycerol dioctadecanoyl [extracellular space] <=> 1,2-Diacyl-sn-glycerol dioctadecanoyl [cytosol] | several | - | - | -
rxn08299_c0: diacylglycerol kinase (n-C18:0) | ATP + 1,2-Diacyl-sn-glycerol dioctadecanoyl => ADP + 1,2-dioctadecanoyl-sn-glycerol 3-phosphate | cytosol | 2.7.1.107 | - | -
rxn08311_c0: CDP-diacylglycerol synthetase (n-C18:0) | CTP + 1,2-dioctadecanoyl-sn-glycerol 3-phosphate => H+ + PPi + CDP-1,2-dioctadecanoylglycerol | cytosol | 2.7.7.41 | - | -
rxn09210_c0: Phosphatidylserine syntase (n-C18:0) | L-Serine + CDP-1,2-dioctadecanoylglycerol => 2 H+ + CMP + phosphatidylserine dioctadecanoyl | cytosol | 2.7.8.8 | - | -
rxn08233_c0: Chloride/proton antiport | H+ [cytosol] + 2 Cl- [extracellular space] <=> H+ [extracellular space] + 2 Cl- [cytosol] | several | - | - | -
rxn08318_c0: Fatty acid (dodecanoate) transport via facilitated irreversible diffusion (extracellular to periplasm) | ddca [cytosol] <=> ddca [extracellular space] | several | - | - | -
rxn08781_c0: Lactose transport via proton symport (periplasm) | H+ [extracellular space] + LACT [extracellular space] <=> H+ [cytosol] + LACT [cytosol] | several | - | - | -
rxn09658_c0: sucrose transport in via proton symport | H+ [extracellular space] + Sucrose [extracellular space] <=> H+ [cytosol] + Sucrose [cytosol] | several | - | - | -
rxn09989_c0: Maltodextrin glucosidase (dextrin) | 5 H2O + Dextrin => 6 D-Glucose | cytosol | 3.2.1.20 | - | -
rxn11337_c0: rxn11337 | H+ [extracellular space] + Phenylalanine [extracellular space] <=> H+ [cytosol] + L-Phenylalanine [cytosol] | several | - | - | -
rxn12539_c0: Glutathione transport via proton symport | H+ [extracellular space] + GSH [extracellular space] <=> H+ [cytosol] + GSH [cytosol] | several | - | - | -
rxn12598_c0: Cellobiose transport via proton symport | H+ [extracellular space] + CELB [extracellular space] <=> H+ [cytosol] + CELB [cytosol] | several | - | - | -
rxn15270_c0: D-mannose-6-phosphate aldose-ketose-isomerase | D-mannose-6-phosphate <=> 6-O-phosphonato-beta-D-fructofuranose | cytosol | 5.3.1.8 | - | -
rxn90019_c0: folate ABC transporter | H2O [cytosol] + ATP [cytosol] + Folate [extracellular space] => H+ [cytosol] + ADP [cytosol] + Phosphate [cytosol] + Folate [cytosol] | several | - | - | -
rxn90020_c0: Siroheme transport via ABC system | H2O [cytosol] + ATP [cytosol] + Siroheme [extracellular space] => H+ [cytosol] + ADP [cytosol] + Phosphate [cytosol] + Siroheme [cytosol] | several | - | - | -
rxn12494_c0: ubiquinol oxidase | 4 H+ [cytosol] + O2 [cytosol] + 2 Ubiquinol-8 [cytosol] => 2 H2O [cytosol] + 4 H+ [extracellular space] + 2 Ubiquinone-8 [cytosol] | several | 7.1.1.7 | - | -
rxn00048_c0: 6,7-Dimethyl-8-(1-D-ribityl)lumazine:6,7-dimethyl-8-(1-D-ribityl)lumazine 2,3-butanediyltransferase | H+ + 2 6-7-Dimethyl-8--1-D-ribityllumazine => Riboflavin + 4--1-D-Ribitylamino-5-aminouracil | cytosol | 2.5.1.9 | - | -
rxn01923_c0: 2-Methylpropanoyl-CoA:oxygen 2,3-oxidoreductase | O2 + 2 Isobutyryl-CoA => 2 H2O + 2 Methacrylyl-CoA | cytosol | 1.3.8.1 | - | -
rxn01924_c0: isobutyryl-CoA dehydrogenase | H+ + FAD + Isobutyryl-CoA <=> FADH2 + Methacrylyl-CoA | cytosol | 1.3.8.5 | - | -
rxn11152_c0: Enoyl-CoA hydratase | H+ + H2O + Methacrylyl-CoA <=> 3-Hydroxyisobutyryl-CoA | cytosol | 4.2.1.17 | - | -
rxn02374_c0: L-glutamate 5-semialdehyde dehydratase (spontaneous) | L-Glutamate5-semialdehyde => H+ + H2O + 1-Pyrroline-5-carboxylate | cytosol | - | - | -
rxn01492_c0: ATP:D-fructose-1-phosphate 6-phosphotransferase | ATP + D-fructose-1-phosphate => H+ + ADP + D-fructose-1,6-bisphosphate | cytosol | 2.7.1.56 | - | -
rxn03004_c0: 10-Formyltetrahydrofolate:5'-phosphoribosylglycinamide formyltransferase | 10-Formyltetrahydrofolate + GAR <=> H+ + Tetrahydrofolate + N-Formyl-GAR | cytosol | 2.1.2.2 | - | -
rxn03084_c0: 5'-Phosphoribosylformylglycinamide:L-glutamine amido-ligase (ADP-forming) | H2O + ATP + L-Glutamine + N-Formyl-GAR => H+ + ADP + Phosphate + L-Glutamate + 5'-Phosphoribosylformylglycinamidine | cytosol | 6.3.5.3 | - | -
rxn02937_c0: 2-(Formamido)-N1-(5-phosphoribosyl)acetamidine cyclo-ligase (ADP-forming) | ATP + 5'-Phosphoribosylformylglycinamidine => H+ + ADP + Phosphate + AIR | cytosol | 6.3.3.1 | - | -
rxn10053_c0: phosphoribosylaminoimidazole carboxylase (ATP-dependent) | CO2 + H2O + ATP + AIR => 2 H+ + ADP + Phosphate + 5'-Phosphoribosyl-4-carboxy-5-aminoimidazole | cytosol | 6.3.4.18 | - | -
rxn04782_c0: rxn04782 | H+ + 3-Oxopropanoate => CO2 + Acetaldehyde | cytosol | 4.2.1.155 | - | -
rxn08032_c0: acetaldehyde transport via diffusion (extracellular to periplasm) | Acetaldehyde [cytosol] <=> Acetaldehyde [extracellular space] | several | - | - | -
rxn00784_c0: 2-deoxy-D-ribose-5-phosphate acetaldehyde-lyase (D-glyceraldehyde-3-phosphate-forming) | deoxyribose-5-phosphate <=> Acetaldehyde + Glyceraldehyde3-phosphate | cytosol | 4.1.2.4 | - | -
rxn01396_c0: ATP:pyridoxine 5'-phosphotransferase | ATP + Pyridoxol => H+ + ADP + Pyridoxine phosphate | cytosol | 2.7.1.35 | - | -
rxn07476_c0: UDP-4-deoxy-4-formamido-L-arabinose:undecaprenyl-phosphate 4-deoxy-4-formamido-L-arabinosyltransferase | H+ + Undecaprenylphosphate + UDP-L-Ara4FN <=> UDP + Undecaprenyl phosphate alpha-L-Ara4FN | cytosol | 2.4.2.53 | - | -
rxn90145_c0: ubiquinol oxidase (H+-transporting) | 5 H+ [cytosol] + O2 [cytosol] + 2 Ubiquinol-8 [cytosol] => 2 H2O [cytosol] + 5 H+ [extracellular space] + 2 Ubiquinone-8 [cytosol] | several | 7.1.1.3 | - | -
rxn01763_c0: ATP:L-ribulose 5-phosphotransferase | ATP + L-Ribulose => H+ + ADP + L-ribulose-5-phosphate | cytosol | 2.7.1.16 | - | -
rxn01626_c0: 5,6-Dihydrouracil amidohydrolase | H2O + Hydrouracil => H+ + 3-Ureidopropanoate | cytosol | 3.5.2.2 | - | -
rxn01802_c0: Glutaryl-CoA:(acceptor) 2,3-oxidoreductase (decarboxylating) | H+ + FAD + Glutaryl-CoA => CO2 + FADH2 + Crotonyl-CoA | cytosol | 1.3.8.6 | - | -
rxn00872_c0: Butanoyl-CoA:oxygen 2-oxidoreductase | FADH2 + Crotonyl-CoA => H+ + FAD + Butyryl-CoA | cytosol | 1.3.8.1 | - | -
rxn00871_c0: butanoyl-CoA:phosphate butanoyltransferase | Phosphate + Butyryl-CoA <=> CoA + Butanoylphosphate | cytosol | 2.3.1.19 | - | -
rxn02803_c0: Tetradecanoyl-CoA:(acceptor) 2,3-oxidoreductase | H+ + FAD + Myristoyl-CoA <=> FADH2 + (2E)-Tetradecenoyl-CoA | cytosol | 1.3.8.7 | - | -
rxn09477_c0: acyl-CoA oxidase | O2 + Myristoyl-CoA => H2O2 + (2E)-Tetradecenoyl-CoA | cytosol | 1.3.3.6 | - | -
rxn00202_c0: acetyl-CoA:2-oxoglutarate C-acetyltransferase (thioester-hydrolysing, carboxymethyl forming) | H+ + CoA + Homocitrate <=> H2O + 2-Oxoglutarate + Acetyl-CoA | cytosol | 2.3.3.14 | - | -
rxn05493_c0: Transport of a-ketoglutarate, extracellular | 2 H+ [extracellular space] + 2-Oxoglutarate [extracellular space] <=> 2 H+ [cytosol] + 2-Oxoglutarate [cytosol] | several | 2.A.1.6.- | - | -
rxn01233_c0: Taurine:2-oxoglutarate aminotransferase | 2-Oxoglutarate + Taurine => L-Glutamate + Sulfoacetaldehyde | cytosol | 2.6.1.55 | - | -
rxn05746_c0: Maltodextrin glucosidase (maltotriose) | H2O + Amylotriose => D-Glucose + Maltose | cytosol | 3.2.1.20 | - | -
rxn01101_c0: 3-Phospho-D-glycerate:NAD+ 2-oxidoreductase | NAD + 3-Phosphoglycerate <=> H+ + NADH + 3-Phosphonooxypyruvate | cytosol | 1.1.1.95 | - | -
rxn01114_c0: ATP:D-ribulose 5-phosphotransferase | ATP + D-Ribulose => H+ + ADP + D-Ribulose5-phosphate | cytosol | 2.7.1.16 | - | -
rxn01389_c0: ATP:L-xylulose 5-phosphotransferase | ATP + L-Lyxulose => H+ + ADP + L-Xylulose 5-phosphate | cytosol | 2.7.1.53 | - | -
rxn11334_c0: rxn11334 | H+ [extracellular space] + Nicotinamide [extracellular space] <=> H+ [cytosol] + Nicotinamide [cytosol] | several | - | - | -
rxn07200_c0: hydrogen:NADP+ oxidoreductase | NADP + H2 <=> H+ + NADPH | cytosol | 1.12.1.3 | - | -
rxn00360_c0: 3'-Phospho-5'-adenylyl sulfate 3'-phosphohydrolase | H2O + 3-phosphoadenylylsulfate => Phosphate + APS | cytosol | 3.1.3.7 | - | -
rxn08854_c0: Lysine transporter | H+ [extracellular space] + L-Lysine [extracellular space] <=> H+ [cytosol] + L-Lysine [cytosol] | several | - | - | -
rxn05216_c0: Na+ Glutamine symporter | Na+ [extracellular space] + L-Glutamine [extracellular space] <=> L-Glutamine [cytosol] + Na+ [cytosol] | several | - | - | -
rxn00790_c0: 5-phosphoribosylamine:diphosphate phospho-alpha-D-ribosyltransferase (glutamate-amidating) | H2O + L-Glutamine + PRPP => H+ + L-Glutamate + PPi + 5-Phosphoribosylamine | cytosol | 2.4.2.14 | - | -
rxn05728_c0: Thiosulfate transport in via proton symport | H+ [extracellular space] + H2S2O3 [extracellular space] <=> H+ [cytosol] + H2S2O3 [cytosol] | several | - | - | -
rxn09247_c0: L-serine via sodium symport (periplasm) | Na+ [extracellular space] + L-Serine [extracellular space] <=> L-Serine [cytosol] + Na+ [cytosol] | several | - | - | -
rxn00165_c0: L-serine ammonia-lyase | L-Serine => Pyruvate + NH3 | cytosol | 4.3.1.19 | - | -
rxn01419_c0: (1R,2S)-1-hydroxybutane-1,2,4-tricarboxylate:NAD+ oxidoreductase (decarboxylating) | NAD + Homoisocitrate => CO2 + NADH + 2-Oxoadipate | cytosol | 1.1.1.87, 1.1.1.286 | - | -
rxn02466_c0: 2-Hydroxybutane-1,2,4-tricarboxylate hydro-lyase | Homocitrate <=> H2O + cis-Homoaconitate | cytosol | 4.2.1.114 | - | -
rxn03034_c0: Homoisocitrate hydro-lyase | Homoisocitrate <=> H2O + cis-Homoaconitate | cytosol | 4.2.1.114 | - | -
rxn05158_c0: ATP phosphohydrolase (glycerol-3-phosphate-importing) | H2O [cytosol] + ATP [cytosol] + Glycerol-3-phosphate [extracellular space] => H+ [cytosol] + ADP [cytosol] + Phosphate [cytosol] + Glycerol-3-phosphate [cytosol] | several | 3.6.3.20, 7.6.2.j | - | -
rxn08928_c0: murein L,D-carboxypeptidase (murein5p5p) (periplasm) | H2O + two linked disacharide pentapeptide murein units (uncrosslinked, middle of chain) <=> Ala-Ala + two linked disacharide pentapeptide and tripeptide murein units (uncrosslinked, middle of chain) | cytosol | 3.4.17.13 | - | -
rxn09306_c0: L-threonine  via sodium symport (periplasm) | Na+ [extracellular space] + L-Threonine [extracellular space] <=> L-Threonine [cytosol] + Na+ [cytosol] | several | - | - | -
rxn04068_c0: Glycocholate amidohydrolase | H2O + Glycocholate => Glycine + Cholate | extracellular space | 3.5.1.24 | - | -
rxn10862_c0: ATP phosphohydrolase (polar-amino-acid-importing) | H2O [cytosol] + ATP [cytosol] + Glycine [extracellular space] => H+ [cytosol] + ADP [cytosol] + Phosphate [cytosol] + Glycine [cytosol] | several | 3.6.3.21 | CP022412_2_3313 | -
rxn05582_c0: glycine transport in/out via proton symport | H+ [extracellular space] + Glycine [extracellular space] <=> H+ [cytosol] + Glycine [cytosol] | several | 2.A.3.1.- | - | -
rxn05179_c0: nonpolar-amino-acid-transporting ATPase | H2O [cytosol] + ATP [cytosol] + L-Isoleucine [extracellular space] => H+ [cytosol] + ADP [cytosol] + Phosphate [cytosol] + L-Isoleucine [cytosol] | several | 3.6.3.22 | - | -
rxn05673_c0: D-galacturonate transport via proton symport, reversible | H+ [extracellular space] + D-Galacturonate [extracellular space] <=> H+ [cytosol] + D-Galacturonate [cytosol] | several | 2.A.1.14.- | - | -
rxn10254_c0: anteisoheptadecanoyl-Diacylglycerol kinase | ATP + 1,2-Dianteisoheptadecanoyl-sn-glycerol => ADP + 1,2-dianteisoheptadecanoyl-sn-glycerol 3-phosphate | cytosol | 2.7.1.107 | - | -
rxn02795_c0: Glycochenodeoxycholate amidohydrolase | H2O + Glycochenodeoxycholate => Glycine + Chenodiol | extracellular space | 3.5.1.24 | - | -
rxn00213_c0: UTP:alpha-D-glucose-1-phosphate uridylyltransferase | UTP + Glucose-1-phosphate <=> PPi + UDP-glucose | cytosol | 2.7.7.64, 2.7.7.9 | - | -
rxn02181_c0: 3-Hydroxypropionyl-CoA hydro-lyase | 3-Hydroxypropanoyl-CoA <=> H2O + Acrylyl-CoA | cytosol | 4.2.1.116 | - | -
rxn90029_c0: acryloyl-CoA reductase | NADH + Acrylyl-CoA => NAD + Propionyl-CoA | cytosol | 1.3.1.95 | - | -
rxn02866_c0: 3-Methylbutanoyl-CoA:(acceptor) 2,3-oxidoreductase | H+ + FAD + Isovaleryl-CoA => Dimethylacryloyl-CoA + FADH2 | cytosol | 1.3.8.4 | - | -
rxn01000_c0: prephenate hydro-lyase (decarboxylating; phenylpyruvate-forming) | H+ + Prephenate => CO2 + H2O + Phenylpyruvate | cytosol | 4.2.1.51 | - | -
rxn05242_c0: L-valine transport in via sodium symport | Na+ [extracellular space] + L-Valine [extracellular space] <=> L-Valine [cytosol] + Na+ [cytosol] | several | - | - | -
rxn03324_c0: (1R,2S)-1-hydroxybutane-1,2,4-tricarboxylate:NAD+ oxidoreductase (decarboxylating) | NAD + Homoisocitrate <=> H+ + NADH + Oxaloglutarate | cytosol | 1.1.1.87, 1.1.1.286 | - | -
rxn12188_c0: rxn12188 | H2O + D-fructose-1-phosphate => Phosphate + D-Fructose | cytosol | 3.1.3.68 | - | -
rxn01790_c0: (R)-Pantoate:NADP+ 2-oxidoreductase | NADP + Pantoate <=> H+ + NADPH + 2-Dehydropantoate | cytosol | 1.1.1.169 | - | -
rxn00444_c0: L-Ascorbate:hydrogen-peroxide oxidoreductase | H2O2 + L-Ascorbate => 2 H2O + Dehydroascorbate | cytosol | 1.11.1.11 | - | -
rxn12597_c0: Agmatine transport via proton antiport | Agmatine [cytosol] + 2 H+ [extracellular space] => 2 H+ [cytosol] + Agmatine [extracellular space] | several | - | - | -
rxn05150_c0: zinc transport via ABC system | H2O [cytosol] + ATP [cytosol] + Zn2+ [extracellular space] => H+ [cytosol] + ADP [cytosol] + Phosphate [cytosol] + Zn2+ [cytosol] | several | 3.A.1.15.-, 7.2.2.s | CP022412_2_1337 or CP022412_2_2307 or CP022412_2_234 | -
rxn09388_c0: Zn2+-exporting ATPase | H2O [cytosol] + ATP [cytosol] + Zn2+ [cytosol] => H+ [cytosol] + ADP [cytosol] + Phosphate [cytosol] + Zn2+ [extracellular space] | several | 3.6.3.5, 7.2.2.j | CP022412_2_1337 or CP022412_2_2307 or CP022412_2_234 | -
rxn09389_c0: zinc (Zn+2) transport out via proton antiport (periplasm) | Zn2+ [cytosol] + 2 H+ [extracellular space] <=> 2 H+ [cytosol] + Zn2+ [extracellular space] | several | - | CP022412_2_1931 or CP022412_2_2691 or CP022412_2_310 or CP022412_2_3545 or CP022412_2_74 | -
rxn05166_c0: Cobalt-ABC transport | H2O [cytosol] + ATP [cytosol] + Co2+ [extracellular space] => H+ [cytosol] + ADP [cytosol] + Phosphate [cytosol] + Co2+ [cytosol] | several | - | CP022412_2_2307 or CP022412_2_234 | -
rxn08239_c0: Cobalt (Co+2) ABC transporter (periplasm) | H2O [cytosol] + ATP [cytosol] + Co2+ [cytosol] => H+ [cytosol] + ADP [cytosol] + Phosphate [cytosol] + Co2+ [extracellular space] | several | - | CP022412_2_2307 or CP022412_2_234 | -
rxn08240_c0: cobalt (Co+2) transport out via proton antiport (periplasm) | Co2+ [cytosol] + 2 H+ [extracellular space] <=> 2 H+ [cytosol] + Co2+ [extracellular space] | several | - | CP022412_2_1993 or CP022412_2_2221 or CP022412_2_2691 or CP022412_2_2856 or CP022412_2_310 or CP022412_2_3545 or CP022412_2_3602 or CP022412_2_74 | -
rxn05173_c0: L-arabinose transport via ABC system | H2O [cytosol] + ATP [cytosol] + L-Arabinose [extracellular space] => H+ [cytosol] + ADP [cytosol] + Phosphate [cytosol] + L-Arabinose [cytosol] | several | - | - | -
rxn05500_c0: L-arabinose transport via proton symport | L-Arabinose [extracellular space] + H+ [extracellular space] <=> H+ [cytosol] + L-Arabinose [cytosol] | several | - | CP022412_2_1630 or CP022412_2_2028 or CP022412_2_2623 or CP022412_2_632 | -
rxn08141_c0: L-arabinose transport via proton antiport (periplasm) | L-Arabinose [cytosol] + H+ [extracellular space] => H+ [cytosol] + L-Arabinose [extracellular space] | several | - | CP022412_2_1630 or CP022412_2_2028 or CP022412_2_2623 or CP022412_2_632 | -
rxn05174_c0: nickel transport via ABC system | H2O [cytosol] + ATP [cytosol] + Ni2+ [extracellular space] => H+ [cytosol] + ADP [cytosol] + Phosphate [cytosol] + Ni2+ [cytosol] | several | 3.6.3.24, 7.2.2.i | CP022412_2_2307 or CP022412_2_234 or CP022412_2_248 | -
rxn08989_c0: Nickle (Ni+2) ABC transporter (periplasm) | H2O [cytosol] + ATP [cytosol] + Ni2+ [cytosol] => H+ [cytosol] + ADP [cytosol] + Phosphate [cytosol] + Ni2+ [extracellular space] | several | - | CP022412_2_2307 or CP022412_2_234 or CP022412_2_248 | -
rxn08990_c0: nickle (Ni+2) transport out via proton antiport (periplasm) | Ni2+ [cytosol] + 2 H+ [extracellular space] <=> 2 H+ [cytosol] + Ni2+ [extracellular space] | several | - | CP022412_2_1993 or CP022412_2_2449 or CP022412_2_2691 or CP022412_2_310 or CP022412_2_3545 or CP022412_2_74 | -
rxn05508_c0: L-asparagine transport in via proton symport | H+ [extracellular space] + L-Asparagine [extracellular space] <=> H+ [cytosol] + L-Asparagine [cytosol] | several | - | CP022412_2_378 | -
rxn13229_c0: L-asparagine transport in via proton antiport (vacuolar) | L-Asparagine [cytosol] + H+ [extracellular space] => H+ [cytosol] + L-Asparagine [extracellular space] | several | - | CP022412_2_378 | -
rxn05513_c0: calcium efflux  via ABC system | H2O [cytosol] + ATP [cytosol] + Ca2+ [cytosol] => H+ [cytosol] + ADP [cytosol] + Phosphate [cytosol] + Ca2+ [extracellular space] | several | 3.6.3.-, 3.6.3.8, 7.2.2.h | CP022412_2_248 | -
rxn10447_c0: calcium transport via ABC system | H2O [cytosol] + ATP [cytosol] + Ca2+ [extracellular space] => H+ [cytosol] + ADP [cytosol] + Phosphate [cytosol] + Ca2+ [cytosol] | several | 3.6.3.- | CP022412_2_248 | -
rxn05514_c0: calcium transport in/out via proton antiporter | 2 H+ [extracellular space] + Ca2+ [cytosol] <=> 2 H+ [cytosol] + Ca2+ [extracellular space] | several | 2.A.19.-.- | - | -
rxn05516_c0: Cadmium-translocating P-type ATPase | H2O [cytosol] + ATP [cytosol] + Cd2+ [cytosol] => H+ [cytosol] + ADP [cytosol] + Phosphate [cytosol] + Cd2+ [extracellular space] | several | 3.6.3.3, 3.6.3.46, 3.A.3.-.- | CP022412_2_2307 or CP022412_2_234 or CP022412_2_248 | -
rxn08196_c0: cadmium (Cd+2) transport out via proton antiport (periplasm) | H+ [extracellular space] + Cd2+ [cytosol] <=> H+ [cytosol] + Cd2+ [extracellular space] | several | - | CP022412_2_2691 or CP022412_2_310 or CP022412_2_3545 or CP022412_2_74 | -
rxn10453_c0: cadmium transport in via ABC system | H2O [cytosol] + ATP [cytosol] + Cd2+ [extracellular space] => H+ [cytosol] + ADP [cytosol] + Phosphate [cytosol] + Cd2+ [cytosol] | several | - | CP022412_2_2307 or CP022412_2_234 or CP022412_2_248 | -
rxn05528_c0: Copper-transporting ATPase | H2O [cytosol] + ATP [cytosol] + Cu2+ [cytosol] => H+ [cytosol] + ADP [cytosol] + Phosphate [cytosol] + Cu2+ [extracellular space] | several | 3.6.3.-, 3.6.3.4, 3.A.3.-.- | CP022412_2_2307 or CP022412_2_234 | -
rxn08275_c0: copper transport out via proton antiport | H+ [extracellular space] + Cu2+ [cytosol] <=> H+ [cytosol] + Cu2+ [extracellular space] | several | - | CP022412_2_1993 or CP022412_2_1998 or CP022412_2_2691 or CP022412_2_310 or CP022412_2_3545 or CP022412_2_74 | -
rxn10481_c0: Copper transport via ABC system | H2O [cytosol] + ATP [cytosol] + Cu2+ [extracellular space] => H+ [cytosol] + ADP [cytosol] + Phosphate [cytosol] + Cu2+ [cytosol] | several | - | CP022412_2_2307 or CP022412_2_234 | -
rxn05559_c0: formate transport in via proton symport | H+ [extracellular space] + Formate [extracellular space] <=> H+ [cytosol] + Formate [cytosol] | several | - | CP022412_2_1361 | -
rxn10860_c0: formate transport out via proton antiport | Formate [cytosol] + H+ [extracellular space] => H+ [cytosol] + Formate [extracellular space] | several | - | CP022412_2_1361 | -
rxn27362_c0: oxalate formate antiporter | Formate [cytosol] + H+ [extracellular space] + Oxalate [extracellular space] <=> H+ [cytosol] + Oxalate [cytosol] + Formate [extracellular space] | several | - | CP022412_2_1361 | -
rxn05615_c0: L-methionine transport out via proton antiport | L-Methionine [cytosol] + H+ [extracellular space] => H+ [cytosol] + L-Methionine [extracellular space] | several | - | CP022412_2_1929 | -
rxn09672_c0: L-methionine reversible transport via proton symport | H+ [extracellular space] + L-Methionine [extracellular space] <=> H+ [cytosol] + L-Methionine [cytosol] | several | - | CP022412_2_1929 | -
rxn05654_c0: Transport of succinate, extracellular | 2 H+ [extracellular space] + Succinate [extracellular space] <=> 2 H+ [cytosol] + Succinate [cytosol] | several | 2.A.56.-.- | CP022412_2_2221 or CP022412_2_2856 or CP022412_2_3602 or CP022412_2_378 or CP022412_2_701 | -
rxn09270_c0: succinate transport out via proton antiport (periplasm) | Succinate [cytosol] + H+ [extracellular space] => H+ [cytosol] + Succinate [extracellular space] | several | - | CP022412_2_2221 or CP022412_2_2856 or CP022412_2_3602 or CP022412_2_378 or CP022412_2_701 | -
rxn10138_c0: Succinate transport via ABC system | H2O [cytosol] + ATP [cytosol] + Succinate [extracellular space] => H+ [cytosol] + ADP [cytosol] + Phosphate [cytosol] + Succinate [cytosol] | several | - | CP022412_2_601 | -
rxn90071_c0: methylene tetrahydrofolate reductase (bifurcating) | 2 NAD + 5-Methyltetrahydrofolate + 2 Reducedferredoxin <=> 2 NADH + 5-10-Methylenetetrahydrofolate + 2 Oxidizedferredoxin | cytosol | - | - | -
rxn05940_c0: 2-oxobutanoate:ferredoxin 2-oxidoreductase (CoA-propionylating) | CoA + 2-Oxobutyrate + 2 Oxidizedferredoxin => CO2 + H+ + Propionyl-CoA + 2 Reducedferredoxin | cytosol | 1.2.7.7 | - | -
rxn05160_c0: monosaccharide-transporting ATPase | H2O [cytosol] + ATP [cytosol] + D-Ribose [extracellular space] => H+ [cytosol] + ADP [cytosol] + Phosphate [cytosol] + D-Ribose [cytosol] | several | 3.6.3.17 | - | -
rxn05644_c0: D-ribose transport out via ABC system | H2O [cytosol] + ATP [cytosol] + D-Ribose [cytosol] => H+ [cytosol] + ADP [cytosol] + Phosphate [cytosol] + D-Ribose [extracellular space] | several | 3.A.1.2.- | - | -